Pathway: Microbial metabolism in diverse environments - Geomonas paludis (part 1 of 2)
KEGG pathway gpl01120
Organism: Geomonas paludis (Prokaryotes > Bacteria > Thermodesulfobacteriota > Geomonas)
Genes are placed on KEGG's reference pathway by orthology. The organism may not use every step.
Class: Pathway map

Pentose phosphate pathway, non-oxidative phase, fructose-6P => ribose-5P (module M00007, complete in this genome):
(1) D-Fructose 6-phosphate + D-Glyceraldehyde 3-phosphate <=> D-Erythrose 4-phosphate + D-Xylulose 5-phosphate (R01067, EC 2.2.1.1). Catalysed by transketolase: tkt (M1B72_06600), M1B72_20550, M1B72_20555.
(2) D-Erythrose 4-phosphate + D-Fructose 6-phosphate <=> Sedoheptulose 7-phosphate + D-Glyceraldehyde 3-phosphate. Sedoheptulose 7-phosphate + D-Glyceraldehyde 3-phosphate <=> D-Erythrose 4-phosphate + D-Fructose 6-phosphate (R08575, EC 2.2.1.2). Catalysed by transaldolase: M1B72_06605, fsa (M1B72_18635).
(3) Sedoheptulose 7-phosphate + D-Glyceraldehyde 3-phosphate <=> D-Ribose 5-phosphate + D-Xylulose 5-phosphate (R01641, EC 2.2.1.1). Catalysed by transketolase: tkt, M1B72_20550, M1B72_20555.
(4) D-Xylulose 5-phosphate <=> D-Ribulose 5-phosphate. D-Ribulose 5-phosphate <=> D-Xylulose 5-phosphate (R01529, EC 5.1.3.1). Catalysed by ribulose-phosphate 3-epimerase: rpe (M1B72_02915).
(5) D-Ribulose 5-phosphate <=> D-Ribose 5-phosphate. D-Ribose 5-phosphate <=> D-Ribulose 5-phosphate (R01056, EC 5.3.1.6). Catalysed by ribose 5-phosphate isomerase B: rpiB (M1B72_15630).

Phosphate acetyltransferase-acetate kinase pathway, acetyl-CoA => acetate (module M00579, complete in this genome):
(1) Acetyl-CoA <=> Acetyl phosphate. Acetyl-CoA + Orthophosphate <=> CoA + Acetyl phosphate (R00230, EC 2.3.1.8). Catalysed by phosphate acetyltransferase: pta (M1B72_10305).
(2) Acetyl phosphate <=> Acetate. ATP + Acetate <=> ADP + Acetyl phosphate (R00315, EC 2.7.2.1). Catalysed by acetate kinase: M1B72_10300, M1B72_20100.

CAM (Crassulacean acid metabolism), dark (module M00168, complete in this genome):
(1) Phosphoenolpyruvate + CO2 <=> Oxaloacetate. Orthophosphate + Oxaloacetate <=> H2O + Phosphoenolpyruvate + CO2 (R00345, EC 4.1.1.31). Catalysed by phosphoenolpyruvate carboxylase: M1B72_20905.
(2) Oxaloacetate <=> (S)-Malate. (S)-Malate + NAD+ <=> Oxaloacetate + NADH + H+ (R00342, EC 1.1.1.37). Catalysed by malate dehydrogenase: mdh (M1B72_14675).

CAM (Crassulacean acid metabolism), light (module M00169, complete in this genome):
(1) (S)-Malate <=> Pyruvate + CO2. (S)-Malate + NADP+ <=> Pyruvate + CO2 + NADPH + H+ (R00216, EC 1.1.1.40). Catalysed by malate dehydrogenase (oxaloacetate-decarboxylating)(NADP+): M1B72_06325, M1B72_09375, M1B72_16345.
(2) Pyruvate <=> Phosphoenolpyruvate. ATP + Pyruvate + Orthophosphate <=> AMP + Phosphoenolpyruvate + Diphosphate (R00206, EC 2.7.9.1). Catalysed by pyruvate, orthophosphate dikinase: ppdK (M1B72_18470).

Reductive citrate cycle (Arnon-Buchanan cycle) (module M00173, partly present):
(1) Acetyl-CoA <=> Pyruvate. 2 Reduced ferredoxin + Acetyl-CoA + CO2 + 2 H+ <=> 2 Oxidized ferredoxin + Pyruvate + CoA (R01196, EC 1.2.7.1, 1.2.7.11). Catalysed by pyruvate ferredoxin oxidoreductase alpha subunit: M1B72_17805; pyruvate ferredoxin oxidoreductase beta subunit: M1B72_17800; 2-oxoglutarate/2-oxoacid ferredoxin oxidoreductase subunit alpha: M1B72_14665, M1B72_15550; 2-oxoglutarate/2-oxoacid ferredoxin oxidoreductase subunit beta: M1B72_14660, M1B72_15545; pyruvate-ferredoxin/flavodoxin oxidoreductase: nifJ (M1B72_00320), nifJ (M1B72_16325), nifJ (M1B72_21315). Alternatively: Pyruvate + CoA + Oxidized flavodoxin <=> Acetyl-CoA + CO2 + Reduced flavodoxin (R10866, EC 1.2.8.1). Catalysed by pyruvate-ferredoxin/flavodoxin oxidoreductase: nifJ.
(2) Pyruvate <=> Phosphoenolpyruvate. Reaction R00206 (ppdK), as in step 2 of module M00169.
(3) Phosphoenolpyruvate <=> Oxaloacetate. Reaction R00345 (M1B72_20905), as in step 1 of module M00168.
- Alternative to steps 2-3: Pyruvate <=> Oxaloacetate. ATP + Pyruvate + HCO3- <=> ADP + Orthophosphate + Oxaloacetate (R00344, EC 6.4.1.1). Catalysed by pyruvate carboxylase: M1B72_20585.
(4) Oxaloacetate <=> (S)-Malate. Reaction R00342 (mdh), as in step 2 of module M00168.
(5) (S)-Malate <=> Fumarate. (S)-Malate <=> Fumarate + H2O (R01082, EC 4.2.1.2). Catalysed by fumarate hydratase, class I: M1B72_04155.
(6) Fumarate <=> Succinate. Quinone + Succinate <=> Hydroquinone + Fumarate (R02164, EC 1.3.5.1). Catalysed by succinate dehydrogenase flavoprotein subunit: M1B72_16870; succinate dehydrogenase iron-sulfur subunit: M1B72_16865; succinate dehydrogenase cytochrome b subunit: M1B72_16875.
(7) Succinate <=> Succinyl-CoA. ATP + Succinate + CoA <=> ADP + Orthophosphate + Succinyl-CoA (R00405, EC 6.2.1.5). Catalysed by succinyl-CoA synthetase alpha subunit: sucD (M1B72_16335), sucD (M1B72_20655); succinyl-CoA synthetase beta subunit: sucC (M1B72_16340), sucC (M1B72_20650).
(8) Succinyl-CoA <=> 2-Oxoglutarate. 2 Reduced ferredoxin + Succinyl-CoA + CO2 + 2 H+ <=> 2 Oxidized ferredoxin + 2-Oxoglutarate + CoA (R01197, EC 1.2.7.11, 1.2.7.3). Catalysed by 2-oxoglutarate/2-oxoacid ferredoxin oxidoreductase subunit alpha: M1B72_14665, M1B72_15550; 2-oxoglutarate/2-oxoacid ferredoxin oxidoreductase subunit beta: M1B72_14660, M1B72_15545; 2-oxoglutarate ferredoxin oxidoreductase subunit delta: M1B72_14670, M1B72_15555; 2-oxoglutarate ferredoxin oxidoreductase subunit gamma: M1B72_14655, M1B72_15540.
(9) 2-Oxoglutarate <=> Isocitrate. Isocitrate + NADP+ <=> 2-Oxoglutarate + CO2 + NADPH + H+ (R00267, EC 1.1.1.42). Catalysed by isocitrate dehydrogenase: M1B72_14680.
(10) Isocitrate <=> cis-Aconitate. Isocitrate <=> cis-Aconitate + H2O (R01900, EC 4.2.1.3). Catalysed by aconitate hydratase 2 / 2-methylisocitrate dehydratase: acnB (M1B72_06190); aconitate hydratase A / 2-methylisocitrate dehydratase: acnA (M1B72_10865).
(11) cis-Aconitate <=> Citrate. Citrate <=> cis-Aconitate + H2O (R01325, EC 4.2.1.3). Catalysed by aconitate hydratase 2 / 2-methylisocitrate dehydratase: acnB; aconitate hydratase A / 2-methylisocitrate dehydratase: acnA.
(12) Citrate <=> (3S)-Citryl-CoA. Reaction R01322. No gene is listed for this step.
(13) (3S)-Citryl-CoA <=> Oxaloacetate + Acetyl-CoA. Reaction R00354. No gene is listed for this step.

Reductive pentose phosphate cycle (Calvin cycle) (module M00165, partly present):
(1) CO2 + D-Ribulose 1,5-bisphosphate <=> 3-Phospho-D-glycerate. Reaction R00024. No gene is listed for this step.
(2) 3-Phospho-D-glycerate <=> 3-Phospho-D-glyceroyl phosphate. ATP + 3-Phospho-D-glycerate <=> ADP + 3-Phospho-D-glyceroyl phosphate (R01512, EC 2.7.2.3). Catalysed by phosphoglycerate kinase: pgk (M1B72_09990).
(3) 3-Phospho-D-glyceroyl phosphate <=> D-Glyceraldehyde 3-phosphate. D-Glyceraldehyde 3-phosphate + Orthophosphate + NAD+ <=> 3-Phospho-D-glyceroyl phosphate + NADH + H+ (R01061, EC 1.2.1.12). Catalysed by glyceraldehyde 3-phosphate dehydrogenase (phosphorylating): M1B72_01655, gap (M1B72_09995).
(4) D-Glyceraldehyde 3-phosphate <=> Glycerone phosphate (R01015, EC 5.3.1.1). Catalysed by triosephosphate isomerase (TIM): tpiA (M1B72_09985).
(5) D-Glyceraldehyde 3-phosphate + Glycerone phosphate <=> D-Fructose 1,6-bisphosphate. D-Fructose 1,6-bisphosphate <=> Glycerone phosphate + D-Glyceraldehyde 3-phosphate (R01068, EC 4.1.2.13). Catalysed by fructose-bisphosphate aldolase, class II: M1B72_17340.
(6) D-Fructose 1,6-bisphosphate <=> D-Fructose 6-phosphate. D-Fructose 1,6-bisphosphate + H2O <=> D-Fructose 6-phosphate + Orthophosphate (R00762, EC 3.1.3.11). Catalysed by fructose-1,6-bisphosphatase I: M1B72_09620.
(7) D-Fructose 6-phosphate + D-Glyceraldehyde 3-phosphate <=> D-Erythrose 4-phosphate + D-Xylulose 5-phosphate. Reaction R01067 (tkt, M1B72_20550, M1B72_20555), as in step 1 of module M00007.
(8) D-Erythrose 4-phosphate + Glycerone phosphate <=> Sedoheptulose 1,7-bisphosphate. Sedoheptulose 1,7-bisphosphate <=> Glycerone phosphate + D-Erythrose 4-phosphate (R01829, EC 4.1.2.13). Catalysed by fructose-bisphosphate aldolase, class II: M1B72_17340.
(9) From the product of step 7: D-Erythrose 4-phosphate + D-Fructose 6-phosphate <=> Sedoheptulose 7-phosphate + D-Glyceraldehyde 3-phosphate. Reaction R08575 (M1B72_06605, fsa), as in step 2 of module M00007.
(10) From the product of step 8: Sedoheptulose 1,7-bisphosphate <=> Sedoheptulose 7-phosphate. Reaction R01845. No gene is listed for this step.
(11) Sedoheptulose 7-phosphate + D-Glyceraldehyde 3-phosphate <=> D-Ribose 5-phosphate + D-Xylulose 5-phosphate. Reaction R01641 (tkt, M1B72_20550, M1B72_20555), as in step 3 of module M00007.
(12) D-Ribose 5-phosphate <=> D-Ribulose 5-phosphate. Reaction R01056 (rpiB), as in step 5 of module M00007.
(13) From the product of step 11: D-Xylulose 5-phosphate <=> D-Ribulose 5-phosphate. Reaction R01529 (rpe), as in step 4 of module M00007.
(14) D-Ribulose 5-phosphate <=> D-Ribulose 1,5-bisphosphate. Reaction R01523. No gene is listed for this step.

Pentose phosphate pathway (Pentose phosphate cycle) (module M00004, partly present):
(1) beta-D-Glucose 6-phosphate <=> D-Glucono-1,5-lactone 6-phosphate. Reaction R02736 or R10907. No gene is listed for this step.
(2) D-Glucono-1,5-lactone 6-phosphate <=> 6-Phospho-D-gluconate. Reaction R02035. No gene is listed for this step.
(3) 6-Phospho-D-gluconate <=> D-Ribulose 5-phosphate. Reaction R01528 or R10221. No gene is listed for this step.
(4) D-Ribulose 5-phosphate <=> D-Xylulose 5-phosphate. Reaction R01529 (rpe), as in step 4 of module M00007.
(5) From the product of step 3: D-Ribulose 5-phosphate <=> D-Ribose 5-phosphate. Reaction R01056 (rpiB), as in step 5 of module M00007.
(6) D-Ribose 5-phosphate + D-Xylulose 5-phosphate <=> Sedoheptulose 7-phosphate + D-Glyceraldehyde 3-phosphate. Reaction R01641 (tkt, M1B72_20550, M1B72_20555), as in step 3 of module M00007.
(7) Sedoheptulose 7-phosphate + D-Glyceraldehyde 3-phosphate <=> D-Erythrose 4-phosphate + D-Fructose 6-phosphate. Reaction R08575 (M1B72_06605, fsa), as in step 2 of module M00007.
(8) D-Erythrose 4-phosphate + D-Xylulose 5-phosphate <=> D-Fructose 6-phosphate + D-Glyceraldehyde 3-phosphate. Reaction R01067 (tkt, M1B72_20550, M1B72_20555), as in step 1 of module M00007.
(9) D-Fructose 6-phosphate <=> alpha-D-Glucose 6-phosphate. alpha-D-Glucose 6-phosphate <=> D-Fructose 6-phosphate (R13199, EC 5.3.1.9). Catalysed by glucose-6-phosphate isomerase: M1B72_03565.
(10) alpha-D-Glucose 6-phosphate <=> beta-D-Glucose 6-phosphate (R02739, EC 5.3.1.9). Catalysed by glucose-6-phosphate isomerase: M1B72_03565.

Formaldehyde assimilation, serine pathway (module M00346, partly present):
(1) Glycine <=> L-Serine. 5,10-Methylenetetrahydrofolate + Glycine + H2O <=> Tetrahydrofolate + L-Serine (R00945, EC 2.1.2.1). Catalysed by glycine hydroxymethyltransferase: M1B72_15625.
(2) L-Serine <=> Hydroxypyruvate. Reaction R00588. No gene is listed for this step.
(3) Hydroxypyruvate <=> D-Glycerate. D-Glycerate + NAD+ <=> Hydroxypyruvate + NADH + H+ (R01388, EC 1.1.1.29). Catalysed by glycerate dehydrogenase: M1B72_08135, M1B72_20345.
(4) D-Glycerate <=> 2-Phospho-D-glycerate. D-Glycerate + ATP <=> 2-Phospho-D-glycerate + ADP (R08572, EC 2.7.1.165). Catalysed by glycerate 2-kinase: M1B72_02525.
(5) 2-Phospho-D-glycerate <=> Phosphoenolpyruvate. 2-Phospho-D-glycerate <=> Phosphoenolpyruvate + H2O (R00658, EC 4.2.1.11). Catalysed by enolase 1/2/3: eno (M1B72_17395).
(6) Phosphoenolpyruvate <=> Oxaloacetate. Reaction R00345 (M1B72_20905), as in step 1 of module M00168.
(7) Oxaloacetate <=> (S)-Malate. Reaction R00342 (mdh), as in step 2 of module M00168.
(8) (S)-Malate <=> L-Malyl-CoA. Reaction R01256. No gene is listed for this step.
(9) L-Malyl-CoA <=> Glyoxylate. Reaction R00473. No gene is listed for this step.
(10) Glyoxylate <=> Glycine. Reaction R00588. No gene is listed for this step.

Reductive acetyl-CoA pathway (Wood-Ljungdahl pathway) (module M00377, partly present):
(1) CO2 <=> CO. CO + H2O + 2 Oxidized ferredoxin <=> CO2 + 2 Reduced ferredoxin + 2 H+ (R07157, EC 1.2.7.4). Catalysed by anaerobic carbon-monoxide dehydrogenase iron sulfur subunit: M1B72_11695, M1B72_20995; anaerobic carbon-monoxide dehydrogenase catalytic subunit: cooS (M1B72_20990).
(2) From the substrate of step 1: CO2 <=> Formate. Formate + NADP+ <=> CO2 + NADPH + H+ (R00134, EC 1.17.1.10). Catalysed by formate dehydrogenase (NADP+) alpha subunit: M1B72_18390; formate dehydrogenase (NADP+) beta subunit: M1B72_18395.
(3) Formate + Tetrahydrofolate <=> 10-Formyltetrahydrofolate. Reaction R00943. No gene is listed for this step.
(4) 10-Formyltetrahydrofolate <=> 5,10-Methenyltetrahydrofolate. 5,10-Methenyltetrahydrofolate + H2O <=> 10-Formyltetrahydrofolate + H+ (R01655, EC 3.5.4.9). Catalysed by methylenetetrahydrofolate dehydrogenase (NADP+) / methenyltetrahydrofolate cyclohydrolase: folD (M1B72_07385), M1B72_14770.
(5) 5,10-Methenyltetrahydrofolate <=> 5,10-Methylenetetrahydrofolate. 5,10-Methylenetetrahydrofolate + NADP+ <=> 5,10-Methenyltetrahydrofolate + NADPH (R01220, EC 1.5.1.5). Catalysed by methylenetetrahydrofolate dehydrogenase (NADP+) / methenyltetrahydrofolate cyclohydrolase: folD, M1B72_14770.
(6) 5,10-Methylenetetrahydrofolate <=> 5-Methyltetrahydrofolate. 5-Methyltetrahydrofolate + NAD+ <=> 5,10-Methylenetetrahydrofolate + NADH + H+ (R07168, EC 1.5.1.54). Catalysed by methylenetetrahydrofolate reductase (NADH): M1B72_16715; methionine synthase / methylenetetrahydrofolate reductase (NADH): M1B72_18620.
(7) CO + 5-Methyltetrahydrofolate <=> Tetrahydrofolate + Acetyl-CoA. Reaction R02289 then R08433 or R10243. No gene is listed for this step.

Lysine degradation, bacteria, L-lysine => succinate (module M00956, partly present):
(1) L-Lysine <=> Cadaverine. Reaction R00462. No gene is listed for this step.
(2) Cadaverine <=> 5-Aminopentanal. Cadaverine + 2-Oxoglutarate <=> 5-Aminopentanal + L-Glutamate (R12214, EC 2.6.1.82). Catalysed by putrescine aminotransferase: M1B72_11700, M1B72_11735.
(3) 5-Aminopentanal <=> 5-Aminopentanoate. Reaction R12215. No gene is listed for this step.
(4) 5-Aminopentanoate <=> 5-Oxopentanoate. 5-Aminopentanoate + 2-Oxoglutarate <=> 5-Oxopentanoate + L-Glutamate (R02274, EC 2.6.1.48). Catalysed by 4-aminobutyrate aminotransferase / (S)-3-amino-2-methylpropionate transaminase / 5-aminovalerate transaminase: gabT (M1B72_11715), gabT (M1B72_20290).
(5) 5-Oxopentanoate <=> Glutarate. 5-Oxopentanoate + NAD+ + H2O <=> Glutarate + NADH + H+ (R02401, EC 1.2.1.20). Catalysed by succinate-semialdehyde dehydrogenase / glutarate-semialdehyde dehydrogenase: gabD (M1B72_06180).
(6) Glutarate + 2-Oxoglutarate <=> (S)-2-Hydroxyglutarate + Succinate. Reaction R12216. No gene is listed for this step.
(7) (S)-2-Hydroxyglutarate <=> 2-Oxoglutarate. (S)-2-Hydroxyglutarate + Quinone <=> 2-Oxoglutarate + Hydroquinone (R12217, EC 1.1.5.13). Catalysed by (S)-2-hydroxyglutarate dehydrogenase: lhgO (M1B72_11670).

Assimilatory sulfate reduction, sulfate => H2S (module M00176, partly present):
(1) Sulfate <=> Adenylyl sulfate. ATP + Sulfate <=> Diphosphate + Adenylyl sulfate (R00529, EC 2.7.7.4). Catalysed by bifunctional enzyme CysN/CysC: M1B72_05135; sulfate adenylyltransferase subunit 1: cysN (M1B72_09885); sulfate adenylyltransferase subunit 2: M1B72_05140, cysD (M1B72_09880).
(2) Adenylyl sulfate <=> 3'-Phosphoadenylyl sulfate. ATP + Adenylyl sulfate <=> ADP + 3'-Phosphoadenylyl sulfate (R00509, EC 2.7.1.25). Catalysed by adenylylsulfate kinase: cysC (M1B72_05145); bifunctional enzyme CysN/CysC: M1B72_05135.
(3) 3'-Phosphoadenylyl sulfate <=> Sulfite. Thioredoxin + 3'-Phosphoadenylyl sulfate <=> Thioredoxin disulfide + Sulfite + Adenosine 3',5'-bisphosphate (R02021, EC 1.8.4.8). Catalysed by phosphoadenosine phosphosulfate reductase: M1B72_09875.
(4) Sulfite <=> Hydrogen sulfide. Reaction R00858 or R00859. No gene is listed for this step.

Further reactions:
- Acetyl-CoA <=> Malonyl-CoA. ATP + Acetyl-CoA + HCO3- <=> ADP + Orthophosphate + Malonyl-CoA (R00742, EC 6.4.1.2). Catalysed by acetyl-CoA carboxylase, biotin carboxylase subunit: accC (M1B72_07700); acetyl-CoA carboxylase carboxyl transferase subunit alpha: M1B72_15585; acetyl-CoA carboxylase carboxyl transferase subunit beta: accD (M1B72_16960); acetyl-CoA carboxylase biotin carboxyl carrier protein: accB (M1B72_07695).
- Propenoyl-CoA <=> Propanoyl-CoA. Propanoyl-CoA + NADP+ <=> Propenoyl-CoA + NADPH + H+ (R00919, EC 1.3.1.-). Catalysed by acrylyl-CoA reductase (NADPH): M1B72_02245.
- (S)-Methylmalonyl-CoA <=> (R)-Methylmalonyl-CoA. (R)-Methylmalonyl-CoA <=> (S)-Methylmalonyl-CoA (R02765, EC 5.1.99.1). Catalysed by methylmalonyl-CoA/ethylmalonyl-CoA epimerase: mce (M1B72_18915).
- (R)-Methylmalonyl-CoA <=> Succinyl-CoA (R00833, EC 5.4.99.2). Catalysed by methylmalonyl-CoA mutase, N-terminal domain: M1B72_18910; methylmalonyl-CoA mutase, C-terminal domain: M1B72_13635.
- (S)-3-Hydroxybutanoyl-CoA <=> Acetoacetyl-CoA. (S)-3-Hydroxybutanoyl-CoA + NAD+ <=> Acetoacetyl-CoA + NADH + H+ (R01975, EC 1.1.1.35). Catalysed by 3-hydroxyacyl-CoA dehydrogenase: M1B72_11140.
- Acetoacetyl-CoA <=> Acetyl-CoA. 2 Acetyl-CoA <=> CoA + Acetoacetyl-CoA (R00238, EC 2.3.1.16, 2.3.1.9). Catalysed by acetyl-CoA C-acetyltransferase: M1B72_06795, M1B72_14310; acetyl-CoA acyltransferase: M1B72_11135.
- 2-Hydroxymuconate <=> gamma-Oxalocrotonate (R03966, EC 5.3.2.6). Catalysed by 4-oxalocrotonate tautomerase: M1B72_11600.
- 2-Hydroxy-5-methyl-cis,cis-muconate <=> 2-Oxo-5-methyl-cis-muconate (R05389, EC 5.3.2.6). Catalysed by 4-oxalocrotonate tautomerase: M1B72_11600.
- (2S)-Ethylmalonyl-CoA <=> (2R)-Ethylmalonyl-CoA (R09979, EC 5.1.99.1). Catalysed by methylmalonyl-CoA/ethylmalonyl-CoA epimerase: mce.
- Oxaloacetate + Acetyl-CoA <=> Citrate. Citrate + CoA <=> Acetyl-CoA + H2O + Oxaloacetate (R00351, EC 2.3.3.1). Catalysed by citrate synthase: M1B72_08150.
- Isocitrate <=> Oxalosuccinate. Isocitrate + NADP+ <=> Oxalosuccinate + NADPH + H+ (R01899, EC 1.1.1.42). Catalysed by isocitrate dehydrogenase: M1B72_14680.
- Oxalosuccinate <=> 2-Oxoglutarate. Oxalosuccinate <=> 2-Oxoglutarate + CO2 (R00268, EC 1.1.1.42). Catalysed by isocitrate dehydrogenase: M1B72_14680.
- 2-Oxoglutarate <=> L-Glutamate. L-Glutamate + NADP+ + H2O <=> 2-Oxoglutarate + Ammonia + NADPH + H+ (R00248, EC 1.4.1.13, 1.4.1.4). Catalysed by glutamate dehydrogenase (NADP+): gdhA (M1B72_21210); glutamate synthase (NADPH) large chain: gltB (M1B72_14475); glutamate synthase (NADPH) small chain: gltA (M1B72_00045), M1B72_14480.
- Phenylacetic acid <=> Phenylacetyl-CoA. ATP + Phenylacetic acid + CoA <=> AMP + Diphosphate + Phenylacetyl-CoA (R02539, EC 6.2.1.30). Catalysed by phenylacetate-CoA ligase: M1B72_10775, M1B72_10815, M1B72_21835.
- (3S)-3-Hydroxyadipyl-CoA <=> 3-Oxoadipyl-CoA. (3S)-3-Hydroxyadipyl-CoA + NAD+ <=> 3-Oxoadipyl-CoA + NADH + H+ (R06941, EC 1.1.1.157). Catalysed by 3-hydroxybutyryl-CoA dehydrogenase: M1B72_06800.
- 3-Oxoadipyl-CoA <=> Succinyl-CoA. Succinyl-CoA + Acetyl-CoA <=> CoA + 3-Oxoadipyl-CoA (R00829, EC 2.3.1.16). Catalysed by acetyl-CoA acyltransferase: M1B72_11135.
- Coenzyme M 7-mercaptoheptanoylthreonine-phosphate heterodisulfide <=> Coenzyme B + Coenzyme M. Coenzyme B + Coenzyme M + 2 Oxidized ferredoxin <=> Coenzyme M 7-mercaptoheptanoylthreonine-phosphate heterodisulfide + 2 Reduced ferredoxin + 2 H+ (R11931, EC 1.8.7.3). Catalysed by heterodisulfide reductase subunit A2: M1B72_00005; heterodisulfide reductase subunit B2: M1B72_22220; heterodisulfide reductase subunit C2: M1B72_22215.
- Coenzyme M 7-mercaptoheptanoylthreonine-phosphate heterodisulfide <=> Coenzyme B + Coenzyme M. Coenzyme B + Coenzyme M + 2 Coenzyme F420 + 2 Reduced ferredoxin + 2 H+ <=> Coenzyme M 7-mercaptoheptanoylthreonine-phosphate heterodisulfide + 2 Reduced coenzyme F420 + 2 Oxidized ferredoxin (R11928, EC 1.8.98.4). Catalysed by heterodisulfide reductase subunit A2: M1B72_00005; heterodisulfide reductase subunit B2: M1B72_22220; heterodisulfide reductase subunit C2: M1B72_22215.
- Coenzyme M 7-mercaptoheptanoylthreonine-phosphate heterodisulfide <=> Coenzyme B + Coenzyme M. Coenzyme B + Coenzyme M + 2 Reduced ferredoxin + 2 H+ <=> Coenzyme M 7-mercaptoheptanoylthreonine-phosphate heterodisulfide + 2 Oxidized ferredoxin + 2 Hydrogen (R11943, EC 1.8.98.5). Catalysed by heterodisulfide reductase subunit A2: M1B72_00005; heterodisulfide reductase subunit B2: M1B72_22220; heterodisulfide reductase subunit C2: M1B72_22215; F420-non-reducing hydrogenase large subunit: M1B72_04115; F420-non-reducing hydrogenase iron-sulfur subunit: M1B72_00015; F420-non-reducing hydrogenase small subunit: M1B72_04120.
- Coenzyme M 7-mercaptoheptanoylthreonine-phosphate heterodisulfide <=> Coenzyme B + Coenzyme M. Coenzyme B + Coenzyme M + 2 Reduced ferredoxin + 2 CO2 + 2 H+ <=> Coenzyme M 7-mercaptoheptanoylthreonine-phosphate heterodisulfide + 2 Oxidized ferredoxin + 2 Formate (R11944, EC 1.8.98.6). Catalysed by formate dehydrogenase (coenzyme F420) beta subunit: M1B72_00020; heterodisulfide reductase subunit A2: M1B72_00005; heterodisulfide reductase subunit B2: M1B72_22220; heterodisulfide reductase subunit C2: M1B72_22215; F420-non-reducing hydrogenase iron-sulfur subunit: M1B72_00015.
- Acetate <=> Acetyl-CoA. ATP + Acetate + CoA <=> AMP + Diphosphate + Acetyl-CoA (R00235, EC 6.2.1.1). Catalysed by acetyl-CoA synthetase: M1B72_05085.
- (2R)-3-Sulfolactate <=> 3-Sulfopyruvate. (2R)-3-Sulfolactate + NAD+ <=> 3-Sulfopyruvate + NADH + H+ (R07136, EC 1.1.1.37). Catalysed by malate dehydrogenase: mdh.
